One subsystem of AGORA2 Enterococcus faecalis ATCC 10100, a genome-scale metabolic model of Enterococcus faecalis ATCC 10100, version 2.01: 22 reactions and 18 genes.

1. Carbamoyl-Phosphate Synthase (Glutamine-Hydrolysing), EC 6.3.5.5
   2 ATP + L-glutamine + H2O + Bicarbonate -> 2 ADP + Carbamoyl phosphate + L-glutamate + 2 H+ + phosphate  (cytosol)
   Genes: 1169312.3.1640_1.peg or 1169312.3.1641_4.peg
   Rhea 18636; KEGG R00575; MetaNetX MNXR96485

2. aspartate carbamoyltransferase, EC 2.1.3.2
   L-aspartate + Carbamoyl phosphate -> N-Carbamoyl-L-aspartate + H+ + phosphate  (cytosol)
   Genes: 1169312.3.1643_5.peg
   Rhea 20016; KEGG R01397; MetaNetX MNXR96080

3. Dihydroorotase, EC 3.5.2.3
   (S)-dihydroorotate + H2O <-> N-Carbamoyl-L-aspartate + H+  (cytosol)
   Genes: 1169312.3.1642_6.peg
   Rhea 24299; KEGG R01993; MetaNetX MNXR97428

4. CTP Synthase (Glutamine), EC 6.3.4.2
   ATP + L-glutamine + H2O + UTP -> ADP + CTP + L-glutamate + 2 H+ + phosphate  (cytosol)
   Genes: 1169312.3.1148_19.peg
   Rhea 26429; KEGG R00573; MetaNetX MNXR96945

5. Fumarate dependent DHORD, EC 1.3.98.1
   (S)-dihydroorotate + Fumarate -> Orotate + Succinate  (cytosol)
   Genes: 1169312.3.2223_8.peg or 1169312.3.278_9.peg

6. Orotidine-5-phosphate pyrophosphate phosphoribosyltransferase, EC 2.4.2.10
   Orotate + 5-Phospho-alpha-D-ribose 1-diphosphate -> Orotidine 5-phosphate + Diphosphate  (cytosol)
   Genes: 1169312.3.1636_13.peg
   MetaNetX MNXR69599

7. Orotidine-5-Phosphate Decarboxylase, EC 4.1.1.23
   H+ + Orotidine 5-phosphate -> CO2 + UMP  (cytosol)
   Genes: 1169312.3.1637_14.peg
   Rhea 11599; KEGG R00965; MetaNetX MNXR102190

8. Uridine Kinase (ATP:Uridine), EC 2.7.1.213, 2.7.1.48
   ATP + Uridine -> ADP + H+ + UMP  (cytosol)
   Genes: WOW_RS07295 or WP_002355702.1
   KEGG R00964; MetaNetX MNXR105162

9. cytidine kinase (dCTP:Cytidine), EC 2.7.1.48
   Cytidine + dCTP -> CMP + dCDP + H+  (cytosol)
   Genes: WOW_RS07295
   MetaNetX MNXR73903

10. cytidine kinase (dUTP:Cytidine), EC 2.7.1.48
   Cytidine + dUTP -> CMP + dUDP + H+  (cytosol)
   Genes: WOW_RS07295
   MetaNetX MNXR73904

11. cytidine kinase (dATP:Cytidine), EC 2.7.1.48
   Cytidine + dATP -> CMP + dADP + H+  (cytosol)
   Genes: WOW_RS07295
   MetaNetX MNXR59265

12. cytidine kinase (dGTP:Cytidine), EC 2.7.1.48
   Cytidine + dGTP -> CMP + dGDP + H+  (cytosol)
   Genes: WOW_RS07295
   MetaNetX MNXR73843

13. cytidine kinase (dTTP:Cytidine), EC 2.7.1.48
   Cytidine + dTTP -> CMP + dTDP + H+  (cytosol)
   Genes: WOW_RS07295
   MetaNetX MNXR73844

14. uridine kinase (GTP:Uridine), EC 2.7.1.48
   GTP + Uridine -> GDP + H+ + UMP  (cytosol)
   Genes: WOW_RS07295 or WP_002355702.1
   KEGG R00968; MetaNetX MNXR105163

15. uridine kinase (ITP:Uridine), EC 2.7.1.48
   ITP(3-) + Uridine -> H+ + IDP(3-) + UMP  (cytosol)
   Genes: WOW_RS07295 or WP_002355702.1
   KEGG R00970; MetaNetX MNXR105164

16. uridine kinase (UTP:Uridine), EC 2.7.1.48
   Uridine + UTP -> H+ + UDP + UMP  (cytosol)
   Genes: WOW_RS07295
   MetaNetX MNXR73712

17. uridine kinase (dCTP:Uridine), EC 2.7.1.48
   dCTP + Uridine -> dCDP + H+ + UMP  (cytosol)
   Genes: WOW_RS07295
   MetaNetX MNXR73895

18. uridine kinase (dUTP:Uridine), EC 2.7.1.48
   dUTP + Uridine -> dUDP + H+ + UMP  (cytosol)
   Genes: WOW_RS07295
   MetaNetX MNXR73896

19. uridine kinase (dATP:Uridine), EC 2.7.1.48
   dATP + Uridine -> dADP + H+ + UMP  (cytosol)
   Genes: WOW_RS07295
   MetaNetX MNXR59266

20. uridine kinase (dGTP:Uridine), EC 2.7.1.48
   dGTP + Uridine -> dGDP + H+ + UMP  (cytosol)
   Genes: WOW_RS07295
   MetaNetX MNXR73814

21. uridine kinase (dTTP:Uridine), EC 2.7.1.48
   dTTP + Uridine -> dTDP + H+ + UMP  (cytosol)
   Genes: WOW_RS07295
   MetaNetX MNXR73845

22. yUMP synthetase, EC 4.2.1.70
   alpha-D-Ribose 5-phosphate + uracil <-> H2O + Pseudouridine 5-phosphate  (cytosol)
   Genes: ((WOW_RS04605 or WOW_RS16810) and WOW_RS09930) or unknown genes and (WOW_RS10870 or WP_002357624.1) and WOW_RS06440 and WOW_RS11730)
   MetaNetX MNXR70083

Subsystem: Pyrimidine synthesis